One subsystem of The Consensus Genome-Scale Metabolic Model of Yeast (hongzhonglu/digital_cell_course), a genome-scale metabolic model of Saccharomyces cerevisiae S288C: 19 reactions and 15 genes.

reaction | equation | compartment | EC | gene rule | PMID
3-methyl-2-oxobutanoate decarboxylase | 3-methyl-2-oxobutanoate + H+ -> CO2 + isobutyraldehyde | cytoplasm | 4.1.1.-, 4.1.1.1, 4.1.1.43, 4.1.1.74 | PDC6 [YGR087C] or PDC1 [YLR044C] or PDC5 [YLR134W] | 12902239
aldehyde dehydrogenase (isobutyl alcohol, NAD) | H+ + isobutyraldehyde + NADH -> isobutanol + NAD | cytoplasm | 1.1.1.-, 1.1.1.1, 1.1.1.284 | ADH5 [YBR145W] or SFA1 [YDL168W] or ADH1 [YOL086C] | 12702265
alcohol acetyltransferase (isobutyl alcohol) | acetyl-CoA + isobutanol -> CoA + isobutyl acetate | cytoplasm | 2.3.1.84 | ATF2 [YGR177C] or ATF1 [YOR377W] | 12957907
isobutyl acetate-hydrolyzing esterase | H2O + isobutyl acetate -> acetate + H+ + isobutanol | cytoplasm | 3.1.-.- | IAH1 [YOR126C] | 10855721
aldehyde dehydrogenase (isobutyl alcohol, NADP) | H+ + isobutyraldehyde + NADPH -> isobutanol + NADP(+) | cytoplasm | 1.1.1.2 | ADH7 [YCR105W] or ADH6 [YMR318C] | 11742541, 12423374
3-methyl-2-oxopentanoate decarboxylase | (S)-3-methyl-2-oxopentanoate + H+ -> 2-methylbutanal + CO2 | cytoplasm | 4.1.1.-, 4.1.1.1, 4.1.1.43, 4.1.1.74 | THI3 [YDL080C] or PDC6 [YGR087C] or PDC1 [YLR044C] or PDC5 [YLR134W] | 12902239
aldehyde dehydrogenase (2-methylbutanol, NAD) | 2-methylbutanal + H+ + NADH -> 2-methylbutanol + NAD | cytoplasm | 1.1.1.-, 1.1.1.1, 1.1.1.284 | ADH5 [YBR145W] or SFA1 [YDL168W] or ADH1 [YOL086C] | 12702265
alcohol acetyltransferase (2-methylbutanol) | 2-methylbutanol + acetyl-CoA -> 2-methylbutyl acetate + CoA | cytoplasm | 2.3.1.84 | ATF2 [YGR177C] or ATF1 [YOR377W] | 12957907
aldehyde dehydrogenase (2-methylbutanol, NADP) | 2-methylbutanal + H+ + NADPH -> 2-methylbutanol + NADP(+) | cytoplasm | 1.1.1.-, 1.1.1.2 | ADH7 [YCR105W] or YPR1 [YDR368W] or ADH6 [YMR318C] | 12210903, 12423374
alcohol acetyltransferase (phenylethanol alcohol) | 2-phenylethanol + acetyl-CoA -> CoA + phenethyl acetate | cytoplasm | 2.3.1.84 | ATF2 [YGR177C] or ATF1 [YOR377W] | 12957907
aldehyde dehydrogenase (2-methylbutanol, NAD) | 2-methylbutanal + H+ + NADH -> 2-methylbutanol + NAD | mitochondrion | 1.1.1.1 | ADH4 [YGL256W] or ADH3 [YMR083W] | 12499363
aldehyde dehydrogenase (isoamyl alcohol, NAD) | 3-methylbutanal + H+ + NADH -> isoamylol + NAD | cytoplasm | 1.1.1.-, 1.1.1.1, 1.1.1.284 | ADH5 [YBR145W] or SFA1 [YDL168W] or ADH1 [YOL086C] | 12702265
alcohol acetyltransferase (isoamyl alcohol) | acetyl-CoA + isoamylol -> CoA + isoamyl acetate | cytoplasm | 2.3.1.84 | ATF2 [YGR177C] or ATF1 [YOR377W] | 12957907
isoamyl acetate-hydrolyzing esterase | H2O + isoamyl acetate -> acetate + H+ + isoamylol | cytoplasm | 3.1.-.- | IAH1 [YOR126C] | 10855721
aldehyde dehydrogenase (isoamyl alcohol, NAD) | 3-methylbutanal + H+ + NADH -> isoamylol + NAD | mitochondrion | 1.1.1.1 | ADH4 [YGL256W] or ADH3 [YMR083W] | 12499363
aldehyde dehydrogenase (isoamyl alcohol, NADP) | 3-methylbutanal + H+ + NADPH -> isoamylol + NADP(+) | cytoplasm | 1.1.1.2 | ADH7 [YCR105W] or ADH6 [YMR318C] | 11742541, 12423374
aldehyde dehydrogenase (isobutyl alcohol, NAD) | H+ + isobutyraldehyde + NADH -> isobutanol + NAD | mitochondrion | 1.1.1.1 | ADH4 [YGL256W] or ADH3 [YMR083W] | 12499363
alcohol acetyltransferase (ethanol) | acetyl-CoA + ethanol -> CoA + ethyl acetate | cytoplasm | 2.3.1.84 | ATF2 [YGR177C] or ATF1 [YOR377W] | 12957907
ethyl acetate-hydrolyzing esterase | ethyl acetate + H2O -> acetate + ethanol + H+ | cytoplasm | 3.1.-.- | IAH1 [YOR126C] | 10855721

Subsystem: Complex alcohol metabolism